Path2Models BMID000000140291: C5-Branched dibasic acid metabolism
Organism: Bacillus cereus (strain ATCC 14579 / DSM 31)
6 reactions and 13 genes.
The model assigns no subsystems; reactions are grouped by the KEGG pathway of their KEGG reaction, so a group may be only a fragment of its pathway. Arrows are two-way because the pipeline did not curate directions.

1. R03898, EC 4.2.1.35
   H2O + citraconate(2-) ⇌ D-erythro-3-methylmalate(2-)  (intracellular)
   Genes: BC1402 or BC1403
   KEGG R03898

2. (2R,3S)-3-methylmalate:NAD+ oxidoreductase, EC 1.1.1.85, 1.1.1.n5
   NADH(2-) + CO(2) + 2-oxobutanoate ⇌ D-erythro-3-methylmalate(2-) + NAD(+)  (intracellular)
   Genes: BC1401
   KEGG R00994

3. (R)-2-Methylmalate hydro-lyase, EC 4.2.1.35
   H2O + citraconate(2-) ⇌ D-citramalate(2-)  (intracellular)
   Genes: BC1402 or BC1403
   KEGG R03896

4. pyruvate:pyruvate acetaldehydetransferase (decarboxylating), EC 2.2.1.6, 4.1.3.18
   H(+) + 2 pyruvate ⇌ CO(2) + 2-acetyllactate  (intracellular)
   Genes: BC0883 or BC1398 or BC1777 or MetaCyc_GJEU_883_MONOMER or MetaCyc_GJEU_1398_MONOMER or MetaCyc_GJEU_1777_MONOMER
   KEGG R00006, R00226

5. 2-Acetolactate carboxy-lyase, EC 4.1.1.5
   H(+) + 2-acetyllactate ⇌ CO(2) + (R)-acetoin  (intracellular)
   Genes: BC0884 or MetaCyc_GJEU_884_MONOMER
   KEGG R02947, R02948

6. Itaconate:CoA ligase (ADP-forming), EC 6.2.1.5
   CoA + itaconate(2-) + ATP ⇌ itaconyl-CoA(5-) + ADP + phosphate  (intracellular)
   Genes: BC3833 or BC3834
   KEGG R02404